Fructose and mannose metabolism in Pelodictyon luteolum DSM 273
Subsystem of KBase model GCF_000012485.1, a genome-scale metabolic model of Pelodictyon luteolum DSM 273. It holds 6 reactions and 8 genes.
The model file names no subsystems; reactions are grouped by the subsystem or pathway that their identifiers have in BiGG, VMH, KEGG or MetaCyc, so a group may be only a fragment of its pathway.

1. D-Fructose 1-phosphate D-glyceraldehyde-3-phosphate-lyase, EC 4.1.2.13
   D-fructose-1-phosphate ⇌ Glycerone-phosphate + D-Glyceraldehyde  (cytosol)
   Genes: PLUT_RS05325
   KEGG R02568

2. GDP-L-fucose:NADP+ 4-oxidoreductase (3,5-epimerizing), EC 1.1.1.271
   NADP + GDP-L-fucose ⇌ NADPH + H+ + GDP-4-dehydro-D-rhamnose  (cytosol)
   Genes: PLUT_RS09620
   KEGG R05692

3. D-Glucitol:NAD+ 2-oxidoreductase, EC 1.1.1.124, 1.1.1.138, 1.1.1.14
   NAD + Sorbitol ⇌ NADH + H+ + D-Fructose  (cytosol)
   Genes: PLUT_RS05960
   KEGG R00875

4. D-Mannose 6-phosphate 1,6-phosphomutase, EC 5.4.2.8
   D-mannose-6-phosphate ⇌ D-Mannose1-phosphate  (cytosol)
   Genes: PLUT_RS09095 and PLUT_RS08985
   KEGG R01818

5. GDP:D-mannose-1-phosphate guanylyltransferase, EC 2.7.7.22
   GDP + D-Mannose1-phosphate ⇌ Phosphate + GDP-mannose  (cytosol)
   Genes: PLUT_RS02185 and PLUT_RS01105
   KEGG R00883

6. GDP-mannose 4,6-hydro-lyase (GDP-4-dehydro-6-deoxy-D-mannose-forming), EC 4.2.1.47
   GDP-mannose → H2O + GDP-4-dehydro-D-rhamnose  (cytosol)
   Genes: PLUT_RS09615
   KEGG R00888

Genes: PLUT_RS09615, PLUT_RS05325, PLUT_RS02185, PLUT_RS01105, PLUT_RS09620, PLUT_RS05960, PLUT_RS09095, PLUT_RS08985